One subsystem of AGORA2 Staphylococcus aureus M0288, a genome-scale metabolic model of Staphylococcus aureus M0288, version 2.01: 10 reactions and 4 genes.

reaction | equation | compartment | EC | gene rule | PMID
DCMP Deaminase | dCMP + Water + proton <=> dUMP + Ammonium | cytosol | 3.5.4.12 | B960_RS09655 | -
5-Nucleotidase (dUMP) | dUMP + Water => Deoxyuridine + hydrogenphosphate | cytosol | 3.1.3.5, 3.1.3.89 | B960_RS15530 | -
5-Nucleotidase (UMP) | Water + UMP => hydrogenphosphate + Uridine | cytosol | 3.1.3.5 | B960_RS15530 | -
Pyrimidine-Nucleoside Phosphorylase (Uracil) | hydrogenphosphate + Uridine <=> alpha-D-Ribose 1-phosphate + uracil | cytosol | 2.4.2.2, 2.4.2.3 | B960_RS12555 | -
pyrimidine nucleoside phosphorylase cytosine | cytosine + alpha-D-Ribose 1-phosphate <=> Cytidine + hydrogenphosphate | cytosol | 2.4.2.2 | B960_RS12555 | -
Cytidine Deaminase | Cytidine + Water + proton => Ammonium + Uridine | cytosol | 3.5.4.5 | B960_RS09555 | -
5-Nucleotidase (dCMP) | dCMP + Water => Deoxycytidine + hydrogenphosphate | cytosol | 3.1.3.5, 3.1.3.89 | B960_RS15530 | -
Deoxycytidine Deaminase | Deoxycytidine + Water + proton => Deoxyuridine + Ammonium | cytosol | 3.5.4.5 | B960_RS09555 | -
5-Nucleotidase (CMP) | CMP + Water => Cytidine + hydrogenphosphate | cytosol | 3.1.3.5, 3.1.3.91 | B960_RS15530 | -
5-Nucleotidase (dTMP) | dTMP + Water => hydrogenphosphate + Thymidine | cytosol | 3.1.3.35, 3.1.3.5, 3.1.3.89 | B960_RS15530 | -

Genes: B960_RS09555, B960_RS09655, B960_RS15530, B960_RS12555

Subsystem: Pyrimidine catabolism